One subsystem of KBase model GCF_000723465.1, a genome-scale metabolic model of Ruminococcus bicirculans (ex Wegman et al. 2014): 4 reactions and 5 genes.
The model file names no subsystems; reactions are grouped by the subsystem or pathway that their identifiers have in BiGG, VMH, KEGG or MetaCyc, so a group may be only a fragment of its pathway.

1. propanoyl-CoA:formate C-propanoyltransferase, EC 2.3.1.-, 2.3.1.54
   CoA + 2-Oxobutyrate <=> Formate + Propionyl-CoA  (cytosol)
   Genes: RBI_RS10540 and RBI_RS10550

2. glycerone-phosphate phosphate-lyase (methylglyoxal-forming), EC 4.2.3.3
   Glycerone-phosphate => Phosphate + 2-Oxopropanal  (cytosol)
   Genes: RBI_RS09970

3. Propane-1,2-diol:NAD+ oxidoreductase, EC 1.1.1.77
   NAD + 1,2-Propanediol <=> NADH + H+ + L-Lactaldehyde  (cytosol)
   Genes: RBI_RS04375

4. ATP:propanoate phosphotransferase, EC 2.7.2.1, 2.7.2.15
   ATP + Propionate <=> ADP + Propionyl phosphate  (cytosol)
   Genes: RBI_RS03520

Subsystem: Propanoate metabolism